Alanine, aspartate and glutamate metabolism in Synechocystis sp. PCC 6803
Subsystem of iJN678_Published (opencobra/cobratoolbox), a genome-scale metabolic model of Synechocystis sp. PCC 6803. It holds 12 reactions and 12 genes.

reaction | equation | compartment | EC | gene rule | PMID
L-alanine dehydrogenase | H+ + NADH + Pyruvate + Ammonium → NAD+ + H2O + L-Alanine | cytosol | 1.4.1.1 | sll1682 | -
alanine racemase | L-Alanine ⇌ D-Alanine | cytosol | 5.1.1.1 | slr0827 | -
D-alanine-D-alanine ligase (reversible) | ATP + 2 D-Alanine ⇌ ADP + H+ + Phosphate + D-Alanyl-D-alanine | cytosol | 6.3.2.4 | slr1874 | -
Alanyl-tRNA synthetase | ATP + L-Alanine + tRNA(Ala) → Diphosphate + AMP + L-Alanyl-tRNA(Ala) | cytosol | 6.1.1.7 | sll0362 | -
UDP-N-acetylmuramoyl-L-alanine synthetase | ATP + L-Alanine + UDP-N-acetylmuramate → ADP + H+ + Phosphate + UDP-N-acetylmuramoyl-L-alanine | cytosol | 6.3.2.8 | slr1423 | -
argininosuccinate synthase | ATP + L-Aspartate + L-Citrulline → H+ + Diphosphate + AMP + N(omega)-(L-Arginino)succinate | cytosol | 6.3.4.5 | slr0585 | -
argininosuccinate lyase | N(omega)-(L-Arginino)succinate ⇌ Fumarate + L-Arginine | cytosol | 4.3.2.1 | slr1133 | -
Asparaginyl-tRNA synthetase | ATP + L-Asparagine + tRNA(Asn) → Diphosphate + AMP + L-Asparaginyl-tRNA(Asn) | cytosol | 6.1.1.22 | sll0495 | -
aspartate 1-decarboxylase | H+ + L-Aspartate → CO2 + beta-Alanine | cytosol | 4.1.1.11 | sll0892 | -
aspartate kinase, irreversible | ATP + L-Aspartate → ADP + 4-Phospho-L-aspartate | cytosol | 2.7.2.4 | slr0657 | -
aspartate-semialdehyde dehydrogenase, irreversible | H+ + NADPH + 4-Phospho-L-aspartate → NADP+ + Phosphate + L-Aspartate 4-semialdehyde | cytosol | 1.2.1.11 | slr0549 | -
Aspartyl-tRNA synthetase | ATP + L-Aspartate + tRNA(Asp) → Diphosphate + AMP + L-Aspartyl-tRNA(Asp) | cytosol | 6.1.1.12 | slr1720 | -